AGORA2 Parabacteroides distasonis CL09T03C24: N-glycan degradation
Organism: Parabacteroides distasonis CL09T03C24
7 reactions and 31 genes.
Reactions are grouped by the subsystem they have in other AGORA2 strains.

- alpha-L-Fucoside + Water ⇌ L-fucose + alcohol in the cytoplasm. alpha-L-fucoside fucohydrolase, encoded by HMPREF1059_RS08410 or FQN59_RS18395 [WP_005855809.1] or HMPREF1059_RS20395.
- N-acetylneuraminate + GT1b ⇌ GQ1 + Water in the cytoplasm. Acylneuraminyl hydrolase, encoded by HMPREF1059_RS00300 or WP_005863643.1 or HMPREF1059_RS14935 or WP_005863641.1 or HMPREF1059_RS04745 or WP_005866442.1 or HMPREF1059_RS13075.
- N-acetylneuraminate + D-galactosyl-N-acylsphingosine + proton ⇌ N-Acetylneuraminyl-Galactosylceramide + Water in the cytoplasm. Acylneuraminyl hydrolase, encoded by HMPREF1059_RS13075 or WP_005866442.1 or HMPREF1059_RS04745 or WP_005863641.1 or HMPREF1059_RS14935 or WP_005863643.1 or HMPREF1059_RS00300.
- beta-D-Mannoside + Water ⇌ D-Mannose + ROH in the cytoplasm. beta-D-mannoside mannohydrolase, encoded by HMPREF1059_RS16320 or HMPREF1059_RS05255.
- D-Glucoside + Water ⇌ D-glucose + ROH in the cytoplasm. D-Glucoside glucohydrolase (EC 3.2.1.20, 3.2.1.22), encoded by HMPREF1059_RS05255 or HMPREF1059_RS16320.
- ganglioside GM1 + Water ⇌ N-Acetyl-D-galactosaminyl-1,4-beta-N-acetylneuraminyl-2,3-alpha-D- galactosyl-1,4-beta-D-glucosylceramide + D-Galactose in the cytoplasm. D-Galactosyl-N-acetyl-D-galactosaminyl-(N-acetylneuraminyl)-D- galactosyl-D-glucosylceramide galactohydrolase, encoded by HMPREF1059_RS04025 or WP_005864745.1 or HMPREF1059_RS11420 or HMPREF1059_RS01730 or WP_005862583.1 or WP_005865308.1 or WP_005865881.1 or WP_005868047.1 or HMPREF1059_RS19095 or HMPREF1059_RS19645 or HMPREF1059_RS14630 or HMPREF1059_RS04030 or HMPREF1059_RS08235 or HMPREF1059_RS09810 or HMPREF1059_RS04640 or HMPREF1059_RS04750 or HMPREF1059_RS04635.
- D-Galactosyl-1,4-beta-D-glucosyl-R + UDP-D-galactose(2-) ⇌ D-Galactosyl-1,3-beta-D-galactosyl-1,4-beta-D-glucosyl-R + proton + UDP in the cytoplasm. UDP-alpha-D-galactose:D-galactosyl-(1->4)-beta-D-glucosyl-R 3-beta-galactosyltransferase, encoded by WP_005866687.1 or HMPREF1059_RS13695.